# D-Amino acid metabolism - Helicobacter pylori 2018
KEGG pathway hpw00470
Organism: Helicobacter pylori 2018 (Prokaryotes > Bacteria > Campylobacterota > Helicobacter)
Genes are placed on KEGG's reference pathway by orthology. The organism may not use every step.
Class: Metabolism > Metabolism of other amino acids

Reactions
  L-Alanine <=> D-Alanine (R00401, EC 5.1.1.1). Catalysed by alanine racemase: alr (hp2018_0926).
  D-Alanine => D-Alanyl-D-alanine. ATP + 2 D-Alanine <=> ADP + Orthophosphate + D-Alanyl-D-alanine (R01150, EC 6.3.2.4). Catalysed by D-alanine-D-alanine ligase: ddl (hp2018_0721).
  D-Glutamate => UDP-N-acetylmuramoyl-L-alanyl-D-glutamate. ATP + UDP-N-acetylmuramoyl-L-alanine + D-Glutamate <=> ADP + Orthophosphate + UDP-N-acetylmuramoyl-L-alanyl-D-glutamate (R02783, EC 6.3.2.9). Catalysed by UDP-N-acetylmuramoylalanine--D-glutamate ligase: murD (hp2018_0475).
  L-Glutamate <=> D-Glutamate (R00260, EC 5.1.1.3). Catalysed by glutamate racemase: murI (hp2018_0534).
  D-Phenylalanine => Phenylpyruvate. D-Phenylalanine + H2O + Quinone <=> Phenylpyruvate + Ammonia + Hydroquinone (R01374, EC 1.4.5.1). Catalysed by D-amino-acid dehydrogenase: hp2018_0928.
  LL-2,6-Diaminoheptanedioate <=> meso-2,6-Diaminoheptanedioate (R02735, EC 5.1.1.7). Catalysed by diaminopimelate epimerase: dapF (hp2018_0552).
  meso-2,6-Diaminoheptanedioate => L-Lysine. meso-2,6-Diaminoheptanedioate <=> L-Lysine + CO2 (R00451, EC 4.1.1.20). Catalysed by diaminopimelate decarboxylase: hp2018_0300.
